One subsystem of Model Exported from COBRA Toolbox (hongzhonglu/yeast_GEM_multi_omics_analysis), a genome-scale metabolic model of Saccharomyces cerevisiae S288C: 50 reactions and 33 genes.

reaction | equation | compartment | EC | gene rule | PMID
adenylate cyclase | ATP => 3',5'-cyclic AMP + diphosphate | cytoplasm | - | CYR1 | -
adenylate kinase | AMP + ATP => 2 ADP | cytoplasm | - | FAP7 or ADK1 | -
ATP adenylyltransferase | ADP + GTP + H+ => P1-(5'-adenosyl),P4-(5'-guanosyl) tetraphosphate + phosphate | cytoplasm | - | APA1 | -
ATP adenylyltransferase | GDP + GTP + H+ => P(1),P(4)-bis(5'-guanosyl) tetraphosphate + phosphate | cytoplasm | - | APA1 | -
guanine phosphoribosyltransferase | guanine + PRPP => diphosphate + GMP | cytoplasm | - | HPT1 | -
guanylate kinase | ATP + GMP => ADP + GDP | cytoplasm | - | GUK1 | -
guanylate kinase (GMP:dATP) | dATP + GMP <=> dADP + GDP | cytoplasm | - | GUK1 | -
dADP deamination | dADP + H+ + H2O => ammonium + dIDP | cytoplasm | - | - | -
deoxyadenylate kinase | ATP + dAMP <=> ADP + dADP | cytoplasm | - | FAP7 | -
hypoxanthine phosphoribosyltransferase (Hypoxanthine) | hypoxanthine + PRPP => diphosphate + IMP | cytoplasm | - | HPT1 | -
adenylosuccinate synthase | GTP + IMP + L-aspartate => adenylo-succinate + GDP + 2 H+ + phosphate | cytoplasm | - | ADE12 | -
adenylosuccinate lyase | adenylo-succinate <=> AMP + fumarate | cytoplasm | - | ADE13 | -
IMP dehydrogenase | H2O + IMP + NAD => H+ + NADH + xanthosine-5-phosphate | cytoplasm | - | IMD2 or IMD3 or IMD4 | -
GMP synthase | ATP + H2O + L-glutamine + xanthosine-5-phosphate => AMP + diphosphate + GMP + 2 H+ + L-glutamate | cytoplasm | - | GUA1 | -
5'-nucleotidase (XMP) | H2O + xanthosine-5-phosphate => phosphate + xanthosine | cytoplasm | - | - | -
inosine monophosphate cyclohydrolase | phosphoribosyl-formamido-carboxamide <=> H2O + IMP | cytoplasm | - | ADE16 or ADE17 | -
nucleoside diphosphate kinase | ATP + GDP => ADP + GTP | cytoplasm | - | YNK1 | -
nucleoside triphosphatase | GTP + H2O => GDP + H+ + phosphate | cytoplasm | - | FUN12 or DNM1 or YND1 | -
phosphoribosylpyrophosphate amidotransferase | H2O + L-glutamine + PRPP => 5-phosphoribosylamine + diphosphate + L-glutamate | cytoplasm | - | ADE4 | -
phosphoribosylglycinamidine synthetase | 5-phosphoribosylamine + ATP + L-glycine => 5-phospho-ribosyl-glycineamide + ADP + H+ + phosphate | cytoplasm | - | ADE57 | -
glycinamide ribotide transformylase | 10-formyl-THF + 5-phospho-ribosyl-glycineamide => 5'-phosphoribosyl-N-formylglycineamide + H+ + THF | cytoplasm | - | ADE8 | -
5'-phosphoribosylformyl glycinamidine synthetase | 5'-phosphoribosyl-N-formylglycineamide + ATP + H2O + L-glutamine => 5'-phosphoribosyl-N-formylglycineamidine + ADP + H+ + L-glutamate + phosphate | cytoplasm | - | ADE6 | -
phopshoribosylaminoimidazole synthetase | 5'-phosphoribosyl-N-formylglycineamidine + ATP => 5'-phosphoribosyl-5-aminoimidazole + ADP + H+ + phosphate | cytoplasm | - | ADE57 | -
phosphoribosylaminoimidazole-carboxylase | 5'-phosphoribosyl-5-aminoimidazole + carbon dioxide => H+ + phosphoribosyl-carboxy-aminoimidazole | cytoplasm | - | ADE2 | -
phosphoribosyl amino imidazolesuccinocarbozamide synthetase | ATP + L-aspartate + phosphoribosyl-carboxy-aminoimidazole => 5'-phosphoribosyl-4-(N-succinocarboxamide)-5-aminoimidazole + ADP + 2 H+ + phosphate | cytoplasm | - | ADE1 | -
adenylosuccinate lyase (AICAR) | 5'-phosphoribosyl-4-(N-succinocarboxamide)-5-aminoimidazole => AICAR + fumarate | cytoplasm | - | ADE13 | -
phosphoribosylaminoimidazolecarboxamide formyltransferase | 10-formyl-THF + AICAR <=> phosphoribosyl-formamido-carboxamide + THF | cytoplasm | - | ADE16 or ADE17 | -
ribonucleoside-triphosphate reductase (ATP) | ATP + H+ + TRX1 => dATP + H2O + TRX1 disulphide | cytoplasm | - | TRX2 | -
dATP deamination | dATP + H+ + H2O => ammonium + dITP | cytoplasm | - | - | -
ribonucleoside-triphosphate reductase (GTP) | GTP + H+ + TRX1 => dGTP + H2O + TRX1 disulphide | cytoplasm | - | TRX2 | -
nucleoside-triphosphatase (dGTP) | dGTP + H2O => dGDP + H+ + phosphate | cytoplasm | - | - | -
deoxyguanylate kinase (dGMP:ATP) | ATP + dGMP <=> ADP + dGDP | cytoplasm | - | GUK1 | -
nucleoside-diphosphatase (dGDP) | dGDP + H2O => dGMP + H+ + phosphate | cytoplasm | - | - | -
ribonucleotide reductase | ADP + H+ + TRX1 => dADP + H2O + TRX1 disulphide | cytoplasm | - | RNR1 or RNR4 or RNR3 or RNR2 | -
ribonucleotide reductase | ADP + H+ + TRX1 => dADP + H2O + TRX1 disulphide | cytoplasm | - | RNR1 or RNR4 or RNR3 or RNR2 | -
ribonucleotide reductase | GDP + H+ + TRX1 => dGDP + H2O + TRX1 disulphide | cytoplasm | - | RNR1 or RNR4 or RNR3 or RNR2 | -
ribonucleotide reductase | GDP + H+ + TRX1 => dGDP + H2O + TRX1 disulphide | cytoplasm | - | RNR1 or RNR4 or RNR3 or RNR2 | -
5'-nucleotidase (AMP) | AMP + H2O => adenosine + phosphate | cytoplasm | - | - | -
adenosine kinase | adenosine + ATP => ADP + AMP + H+ | cytoplasm | - | ADO1 | -
adenosine phosphorylase | adenosine + phosphate <=> adenine + alpha-D-ribose 1-phosphate(2-) | cytoplasm | - | PNP1 | -
adenine phosphoribosyltransferase | adenine + PRPP => AMP + diphosphate | cytoplasm | - | APT2 or APT1 | -
ATP deamination | ATP + H+ + H2O => ammonium + ITP | cytoplasm | - | - | -
ADP deamination | ADP + H+ + H2O => ammonium + IDP | cytoplasm | - | - | -
insosine kinase | ATP + inosine => ADP + H+ + IMP | cytoplasm | - | - | -
alkaline phosphatase | H2O + guanosine 2'-monophosphate => guanosine + phosphate | cytoplasm | - | - | -
guanosine kinase | ATP + guanosine => ADP + GMP + H+ | cytoplasm | - | - | -
Guanosine 3'-phosphate phosphohydrolase | H2O + 3'-GMP => guanosine + phosphate | cytoplasm | - | - | -
adenosine 3'-phosphate phosphohydrolase | H2O + 3'-AMP => adenosine + phosphate | cytoplasm | - | - | -
alkaline phosphatase | adenosine 2'-phosphate + H2O => adenosine + phosphate | cytoplasm | - | - | -
guanylate cyclase | GTP => 3',5'-cyclic GMP + diphosphate | cytoplasm | - | CYR1 | -

Subsystem: Purine metabolism